Glutamate metabolism in an organism or community that the file does not name
Subsystem of iCTH665 (maranasgroup/iCTH669), a genome-scale metabolic model of an organism or community that the file does not name. It holds 4 reactions and 21 genes.
The model file names no subsystems; reactions are grouped by the subsystem or pathway that their identifiers have in BiGG, VMH, KEGG or MetaCyc, so a group may be only a fragment of its pathway.

- L Glutamate c + H2O_c + NADP_c ⇌ 2 Oxoglutarate c + H plus c + NADPH_c + NH3_c in the cytosol. Glutamate dehydrogenase (NADP) (EC 1.4.1.3, 1.4.1.4), encoded by GenBank_Glu/Leu/Phe/Val_dehydrogenase_Clo1313_1847. Rhea 15133, 15134, 15135, 15136; KEGG R00248; MetaNetX MNXR32818.
- ATP_c + L Glutamate c + NH3_c → ADP_c + L Glutamine c + H plus c + Phosphate_c in the cytosol. Glutamine synthetase (EC 6.3.1.2), encoded by GenBank_glutamine_synthetase_catalytic_region_Clo1313_1357 or GenBank_glutamine_synthetase,_type_I_Clo1313_2031 or GenBank_glutamine_synthetase_catalytic_region_Clo1313_2038 or GenBank_glutamine_synthetase_catalytic_region_Clo1313_2303. Rhea 16169, 16170, 16171, 16172; KEGG R00253; MetaNetX MNXR32767.
- ATP_c + L Glutamine c + glutrnagln_c + H2O_c → ADP_c + Gln tRNAGln c + L Glutamate c + H plus c + Phosphate_c in the cytosol. Glutamyl-tRNA(Gln) amidotransferase (EC 6.3.5.7), encoded by GenBank_glutamyl__tRNAGln_amidotransferase,_A_subunit_Clo1313_1182 or GenBank_glutamyl__tRNAGln_amidotransferase,_A_subunit_Clo1313_2305 or GenBank_glutamyl__tRNAGln_amidotransferase,_B_subunit_Clo1313_1183 or GenBank_glutamyl__tRNAGln_amidotransferase,_B_subunit_Clo1313_2304. Rhea 17521, 17522, 17523, 17524; KEGG R03905; MetaNetX MNXR59559.
- L Glutamine c + H2O_c → L Glutamate c + NH3_c in the cytosol. Glutaminase (EC 1.4.1.13, 1.4.1.14, 1.4.7.1, 2.6.1.123, 3.5.1.2, 3.5.1.38, 4.3.2.10, 4.3.3.6, 6.3.4.2, 6.3.5.2, 6.3.5.4, 6.3.5.5, 6.3.5.13), encoded by GenBank_imidazole_glycerol_phosphate_synthase,_glutamine_amidotransferase_subunit_Clo1313_0427 or GenBank_imidazoleglycerol_phosphate_synthase,_cyclase_subunit_Clo1313_0429 or GenBank_glutamate_synthase_NADPH,_homotetrameric_Clo1313_1849 or GenBank_CobB/CobQ_domain_protein_glutamine_amidotransferase_Clo1313_1781 or GenBank_CTP_synthase_Clo1313_2597 or GenBank_domain_of_unknown_function_DUF1727_Clo1313_1780 or GenBank_GMP_synthase,_large_subunit_Clo1313_1846 or GenBank_asparagine_synthase_glutamine__hydrolyzing_Clo1313_1681 or GenBank_carbamoyl__phosphate_synthase,_small_subunit_Clo1313_1267 or GenBank_carbamoyl__phosphate_synthase,_large_subunit_Clo1313_1268 or GenBank_carbamoyl__phosphate_synthase,_small_subunit_Clo1313_2559 or GenBank_carbamoyl__phosphate_synthase,_large_subunit_Clo1313_2560. Rhea 15889, 15890, 15891, 15892; KEGG R00256; MetaNetX MNXR100030.